One subsystem of iguanae_protein (tomstoten/bionetwork_project), a genome-scale metabolic model of an organism or community that the file does not name: 8 reactions and 5 genes.
The model file names no subsystems; reactions are grouped by the subsystem or pathway that their identifiers have in BiGG, VMH, KEGG or MetaCyc, so a group may be only a fragment of its pathway.
Identifiers like mmo:MMOB4560 are KEGG genes, often of other species, which seem to stand in for this genome's matching genes.

- 2 Phosphatidylglycerol <-> Cardiolipin + Glycerol in the cytosol. cardiolipin synthase (EC 2.7.8.-), encoded by mmo:MMOB4560.
- NAD + Glycerol-3-phosphate <-> NADH + H+ + Glycerone-phosphate in the cytosol. 1.1.1.8-RXN (EC 1.1.1.94), encoded by mhr:MHR_0350.
- NADP + Glycerol-3-phosphate <-> NADPH + H+ + Glycerone-phosphate in the cytosol. Glycerol-3-Phosphate Dehydrogenase (Nad(P)+)-(Nadp) (EC 1.1.1.94), encoded by mhr:MHR_0350.
- FAD + Glycerol-3-phosphate <-> FADH2 + Glycerone-phosphate in the cytosol. RXN-6841 (EC 1.1.5.3, 1.1.99.5), encoded by mcy:MCYN_0523.
- CTP + 1,2-diacyl-sn-glycerol 3-phosphate <-> CDP-diacylglycerol + PPi in the cytosol. CTP:phosphatidate cytidyltransferase (EC 2.7.7.41), encoded by mat:MARTH_orf733.
- Glycerol-3-phosphate + CDP-diacylglycerol <-> Phosphatidylglycerophosphate + CMP + H+ in the cytosol. CDPdiacylglycerol:sn-glycerol-3-phosphate 3-phosphatidyltransferase (EC 2.7.8.5), encoded by mhh:MYM_0296.
- (2S)-2,3-bis{[(3R,7R,11R)-3,7,11,15-tetramethylhexadecyl]oxy}propyl phosphate + A <-> 2,3-Bis-O-(geranylgeranyl)glycerol 1-phosphate + AH2 in the cytosol. 2,3-bis-(O-phytanyl)-sn-glycerol 1-phosphate:acceptor oxidoreductase (EC 1.3.99.34), no gene assigned.
- Phosphatidyl-N-dimethylethanolamine + S-Adenosyl-L-methionine <-> S-Adenosyl-homocysteine + H+ + Lecithin in the cytosol. S-Adenosyl-L-Methionine:Phosphatidyl-N-Dimethylethanolamine N-Methyltransferase (EC 2.1.1.71), no gene assigned.

Genes: mmo:MMOB4560, mhr:MHR_0350, mat:MARTH_orf733, mhh:MYM_0296, mcy:MCYN_0523

Subsystem: Glycerophospholipid metabolism